One subsystem of GCA_000012845.1 (dienerlab/2026_strain_course), a genome-scale metabolic model of an organism or community that the file does not name: 24 reactions and 6 genes.

- L-Serine -> Pyruvate + NH3 in the cytosol. L-serine ammonia-lyase (EC 4.3.1.19), encoded by CP000140_1_2007. KEGG R00220, R00223; MetaNetX MNXR104339.
- 2 Pyruvate + H+ -> CO2 + ALCTT in the cytosol. pyruvate:pyruvate acetaldehydetransferase (decarboxylating) (EC 2.2.1.6), encoded by CP000140_1_1002 or CP000140_1_2102. KEGG R00006; MetaNetX MNXR106335.
- ALCTT + TPP <-> Pyruvate + 2-Hydroxyethyl-ThPP in the cytosol. 2-Acetolactate pyruvate-lyase (carboxylating) (EC 2.2.1.6), encoded by CP000140_1_1002 or CP000140_1_2102. KEGG R03050; MetaNetX MNXR107912.
- Pyruvate + H+ + TPP -> CO2 + 2-Hydroxyethyl-ThPP in the cytosol. pyruvate:thiamin diphosphate acetaldehydetransferase (decarboxylating) (EC 2.2.1.6), encoded by CP000140_1_1002 or CP000140_1_2102. KEGG R00014; MetaNetX MNXR102428.
- 2-Hydroxyethyl-ThPP + 2-Oxobutyrate <-> TPP + 2-Aceto-2-hydroxybutanoate in the cytosol. (S)-2-Aceto-2-hydroxybutanoate pyruvate-lyase (carboxylating) (EC 2.2.1.6), encoded by CP000140_1_1002 or CP000140_1_2102.
- TPP + (2S)-2-hydroxy-2-methyl-3-oxobutanoate <-> Pyruvate + 2-Hydroxyethyl-ThPP in the cytosol. (S)-2-Acetolactate pyruvate-lyase (carboxylating) (EC 2.2.1.6), encoded by CP000140_1_1002 or CP000140_1_2102.
- Pyruvate + H+ + 2-Oxobutyrate -> CO2 + 2-Aceto-2-hydroxybutanoate in the cytosol. pyruvate:2-oxobutanoate acetaldehydetransferase (decarboxylating) (EC 2.2.1.6), encoded by CP000140_1_1002 or CP000140_1_2102.
- 2-Aceto-2-hydroxybutanoate <-> (R)-3-Hydroxy-3-methyl-2-oxopentanoate in the cytosol. (S)-2-Aceto-2-hydroxybutanoate:NADP+ oxidoreductase (isomerizing) (EC 1.1.1.86), no gene assigned.
- NADP + 2,3-Dihydroxy-3-methylvalerate <-> H+ + NADPH + (R)-3-Hydroxy-3-methyl-2-oxopentanoate in the cytosol. (R)-2,3-Dihydroxy-3-methylpentanoate:NADP+ oxidoreductase (isomerizing) (EC 1.1.1.86), no gene assigned.
- H+ + NADPH + 2-Aceto-2-hydroxybutanoate <-> NADP + 2,3-Dihydroxy-3-methylvalerate in the cytosol. ketol-acid reductoisomerase (2-Acetolactate) (EC 1.1.1.86), no gene assigned.
- 2,3-Dihydroxy-3-methylvalerate -> H2O + 3MOP in the cytosol. (R)-2,3-Dihydroxy-3-methylpentanoate hydro-lyase (EC 4.2.1.9), encoded by CP000140_1_174 or CP000140_1_2103.
- 2-Oxoglutarate + L-Isoleucine <-> L-Glutamate + 3MOP in the cytosol. L-Isoleucine:2-oxoglutarate aminotransferase (EC 2.6.1.42), encoded by CP000140_1_1811. KEGG R02199; MetaNetX MNXR96228.
- 2-Oxoglutarate + L-Leucine <-> L-Glutamate + 4MOP in the cytosol. L-Leucine:2-oxoglutarate aminotransferase (EC 2.6.1.42), encoded by CP000140_1_1811. KEGG R01090; MetaNetX MNXR96229.
- 2-Oxoglutarate + L-Valine <-> L-Glutamate + 3-Methyl-2-oxobutanoate in the cytosol. L-Valine:2-oxoglutarate aminotransferase (EC 2.6.1.42), encoded by CP000140_1_1811. KEGG R01214; MetaNetX MNXR96230.
- 2,3-Dihydroxy-3-methylvalerate -> H2O + (R)-2-Oxo-3-methylpentanoate in the cytosol. dihydroxy-acid dehydratase (2,3-dihydroxy-3-methylpentanoate) (EC 4.2.1.9), encoded by CP000140_1_174 or CP000140_1_2103.
- 2 Pyruvate + H+ -> CO2 + (2S)-2-hydroxy-2-methyl-3-oxobutanoate in the cytosol. pyruvate:pyruvate acetaldehydetransferase (decarboxylating) (EC 2.2.1.6), encoded by CP000140_1_1002 or CP000140_1_2102.
- NADP + (2R)-2,3-dihydroxy-3-methylbutanoate <-> H+ + NADPH + (2S)-2-hydroxy-2-methyl-3-oxobutanoate in the cytosol. (R)-2,3-Dihydroxy-3-methylbutanoate:NADP+ oxidoreductase (isomerizing) (EC 1.1.1.86), no gene assigned.
- (2S)-2-hydroxy-2-methyl-3-oxobutanoate <-> 2-Oxo-3-hydroxyisovalerate in the cytosol. (S)-2-Acetolactate methylmutase (EC 1.1.1.86), no gene assigned.
- NADP + 2,3-Dihydroxy-isovalerate <-> H+ + NADPH + 2-Oxo-3-hydroxyisovalerate in the cytosol. (R)-2,3-Dihydroxy-3-methylbutanoate:NADP+ oxidoreductase (isomerizing) (EC 1.1.1.86), no gene assigned.
- ALCTT + H+ + NADPH -> NADP + 2,3-Dihydroxy-isovalerate in the cytosol. 2,3-Dihydroxy-3-methylbutanoate:NADP+ oxidoreductase (isomerizing) (EC 1.1.1.86), no gene assigned. KEGG R03051; MetaNetX MNXR107913.
- 2,3-Dihydroxy-isovalerate -> H2O + 3-Methyl-2-oxobutanoate in the cytosol. 2,3-Dihydroxy-3-methylbutanoate hydro-lyase (EC 4.2.1.9), encoded by CP000140_1_174 or CP000140_1_2103. KEGG R01209; MetaNetX MNXR106867.
- L-Threonine -> NH3 + 2-Oxobutyrate in the cytosol. L-threonine ammonia-lyase (2-oxobutanoate-forming) (EC 4.3.1.19), encoded by CP000140_1_2007. KEGG R00996; MetaNetX MNXR104714.
- (2R)-2,3-dihydroxy-3-methylbutanoate -> H2O + 3-Methyl-2-oxobutanoate in the cytosol. (R)-2,3-Dihydroxy-3-methylbutanoate hydro-lyase (EC 4.2.1.9), encoded by CP000140_1_174 or CP000140_1_2103.
- H2O + 2-iminiopropanoate -> Pyruvate + NH3 in the cytosol. 2-iminopropanoate deaminase (EC 3.5.99.10), no gene assigned.

Subsystem: L-isoleucine biosynthesis I (from threonine)